# Cardiolipin Biosynthesis CL(15:1(11Z)/15:1(9Z)/16:1(11Z)/24:1(11Z)) (SMP0011101, PW011959)

Organism: Saccharomyces cerevisiae
Category: Metabolic

## Description
The biosynthesis of cardiolipin (CL) begins in the endoplasmic reticulum. Glycerone phosphate interacts with an NADPH resulting in the release of NADP and glycerol 3-phosphate. Glycerol 3-phosphate reacts with glycerol-3-phosphate O-acyltransferase resulting in the release of 1-acyl-sn-glycerol 3-phosphate (lysophosphatidic acid or LysoPA). The resulting compound reacts with an acyl-CoA via lysophosphatidate acyltransferase, resulting in the release of a phosphatidic acid (PA or 1,2-diacyl-sn-glycerol 3-phosphate). Phosphatidic acid is transported to the mitochondrial outer membrane. Once in, it gets transported into the mitochondrial inner membrane. The phosphatidic acid reacts with cytidine triphosphate through a phosphatidate cytidyltransferase resulting in the release of a CDP-diacylglycerol (CDP-DG). The resulting compound reacts with a glycerol 3-phosphate through a CDP-diacylglycerol-glycerol-3-phosphate 3-phosphatidyltransferase resulting in the release of cytidine monophosphate and phosphatidylglycerophosphate (PGP). PGP reacts with phosphatidylglycerophosphatase GEP4 resulting in the release of phosphatidylglycerol (PG). PG reacts with a CDP-DG through a cardiolipin synthase resulting in the release of CL and cytidine monophosphate. Cardiolipin remodelling begins with the removal of an acyl chain to form 1-monolysocardiolipin (1-MLCL) via the lipase Cld1p. This is followed by the enzyme Taz1p transferring an acyl chain from a phospholipid (e.g. phosphatidylcholine) to reform cardiolipin.

## Reactions
1. Hydrogen Ion + Glycerone phosphate + NADPH => NADP + Glycerol 3-phosphate
2. (2E)-Hexadecenoyl-CoA + Glycerol 3-phosphate => Coenzyme A + 1-palmitoylglycerol 3-phosphate; catalysed by Glycerol-3-phosphate O-acyltransferase (GPT2, SCT1)
3. Palmityl-CoA + 1-palmitoylglycerol 3-phosphate => Coenzyme A + PA(15:1(11Z)/15:1(9Z)); catalysed by oleoyl-CoA: lysophosphatidate acyltransferase (LOA1, ALE1, TGL4, SLC1, TGL5)
4. Transport: PA(15:1(11Z)/15:1(9Z)) [Endoplasmic Reticulum] => PA(15:1(11Z)/15:1(9Z)) [Mitochondrial Outer Membrane]; transporter: ERMES COMPLEX (MMM1, MDM12, MDM10, MDM34)
5. Transport: PA(15:1(11Z)/15:1(9Z)) [Mitochondrial Outer Membrane] => PA(15:1(11Z)/15:1(9Z)) [Inner Membrane]; transporter: Ups1/Mdm35p heterodimer (UPS1, MDM35)
6. Cytidine triphosphate + PA(15:1(11Z)/15:1(9Z)) + Hydrogen Ion => CDP-DG(15:1(11Z)/15:1(9Z)) + Pyrophosphate; catalysed by Phosphatidate cytidylyltransferase (CDS1, TAM41); EC 2.7.7.41
7. CDP-DG(15:1(11Z)/15:1(9Z)) + Glycerol 3-phosphate => Cytidine monophosphate + Hydrogen Ion + PGP(15:1(11Z)/15:1(9Z)); catalysed by CDP-diacylglycerol--glycerol-3-phosphate 3-phosphatidyltransferase (PGS1); EC 2.7.8.5
8. Water + PGP(15:1(11Z)/15:1(9Z)) => PG(15:1(11Z)/15:1(9Z)) + Phosphate; catalysed by Phosphatidylglycerophosphatase GEP4, mitochondrial (GEP4); EC 3.1.3.27
9. PG(15:1(11Z)/15:1(9Z)) + CDP-DG(16:1(11Z)/24:1(11Z)) => Cytidine monophosphate + Hydrogen Ion + CL(15:1(11Z)/15:1(9Z)/16:1(11Z)/24:1(11Z)); catalysed by Cardiolipin synthase (CMP-forming) (CRD1); EC 2.7.8.41
10. CL(15:1(11Z)/15:1(9Z)/16:1(11Z)/24:1(11Z)) => CL(15:1(11Z)/15:1(9Z)/16:1(11Z)/24:1(11Z)) (the change is not specified)
11. CL(15:1(11Z)/15:1(9Z)/16:1(11Z)/24:1(11Z)) => 1-MLCL(0:0/16:0/16:0/16:0); catalysed by lipase Cldp1 (CENPK1137D_3078)
12. 1-MLCL(0:0/16:0/16:0/16:0) => 2-MLCL(16:0/16:0/16:0/0:0)
13. 2-MLCL(16:0/16:0/16:0/0:0) => 2-MLCL(16:0/16:0/16:0/0:0) (the change is not specified)
14. 2-MLCL(16:0/16:0/16:0/0:0) => CL(15:1(11Z)/15:1(9Z)/16:1(11Z)/24:1(11Z)); catalysed by transacylase Taz1p (CENPK1137D_1833)

## Proteins
Glycerol-3-phosphate O-acyltransferase 2 (GPT2, P36148); Glycerol-3-phosphate O-acyltransferase 1 (SCT1, P32784); acyl-CoA:lyso-phospholipid acyltransferase (ALE1, Q08548); Probable 1-acyl-sn-glycerol-3-phosphate acyltransferase (SLC1, P33333); Lipase 4 (TGL4, P36165); Lysophosphatidic acid:oleoyl-CoA acyltransferase 1 (LOA1, Q06508); Lipase 5 (TGL5, Q12043); CDP-diacylglycerol--glycerol-3-phosphate 3-phosphatidyltransferase (PGS1, P25578); Phosphatidate cytidylyltransferase, mitochondrial (TAM41, P53230); Phosphatidylglycerophosphatase GEP4, mitochondrial (GEP4, P38812); Protein UPS1, mitochondrial (UPS1, Q05776); Mitochondrial distribution and morphology protein 34 (MDM34, P53083); Phosphatidate cytidylyltransferase (CDS1, P38221); Mitochondrial distribution and morphology protein 35 (MDM35, O60200); Maintenance of mitochondrial morphology protein 1 (MMM1, P41800); Mitochondrial distribution and morphology protein 10 (MDM10, P18409); Mitochondrial distribution and morphology protein 12 (MDM12, Q92328); Cardiolipin synthase (CMP-forming) (CRD1, Q07560); lipase Cldp1 (CENPK1137D_3078, N1P9W4); transacylase Taz1p (CENPK1137D_1833, N1NWI7)

## Metabolites
(2E)-Hexadecenoyl-CoA; 1-MLCL(0:0/16:0/16:0/16:0); 1-palmitoylglycerol 3-phosphate; 2-MLCL(16:0/16:0/16:0/0:0); CDP-DG(15:1(11Z)/15:1(9Z)); CDP-DG(16:1(11Z)/24:1(11Z)); CL(15:1(11Z)/15:1(9Z)/16:1(11Z)/24:1(11Z)); Coenzyme A; Cytidine monophosphate; Cytidine triphosphate; Glycerol 3-phosphate; Glycerone phosphate; Hydrogen Ion; NADP; NADPH; PA(15:1(11Z)/15:1(9Z)); PG(15:1(11Z)/15:1(9Z)); PGP(15:1(11Z)/15:1(9Z)); Palmityl-CoA; Phosphate; Pyrophosphate; Water